Sulfur relay system - Bacillus thuringiensis serovar kurstaki YBT-1520
KEGG pathway bthr04122
Organism: Bacillus thuringiensis serovar kurstaki YBT-1520 (Prokaryotes > Bacteria > Bacilli > Bacillus)
Projected from a reference pathway through KEGG orthologs, so not all of it need apply to this organism.
Only part of this genome's gene assignments is listed here.
Class: Genetic Information Processing > Folding, sorting and degradation

Genes
mnmA (YBT1520_23335): tRNA-uridine 2-sulfurtransferase [K00566; EC 2.8.1.13]
YBT1520_09005: thiosulfate sulfurtransferase [K01011; EC 2.8.1.1, 2.8.1.2]
YBT1520_24545: thiamine biosynthesis protein ThiI [K03151; EC 2.8.1.4]
YBT1520_11610: molybdopterin converting factor subunit 2 [K03635; EC 2.8.1.12]
YBT1520_18940: molybdopterin synthase catalytic subunit MoaE [K03635; EC 2.8.1.12]
YBT1520_24940: molybdopterin synthase catalytic subunit MoaE [K03635; EC 2.8.1.12]
moaC (YBT1520_24955): molybdenum cofactor biosynthesis protein MoaC [K03637; EC 4.6.1.17]
YBT1520_25135: molybdenum cofactor biosynthesis protein B [K03638; EC 2.7.7.75]
YBT1520_11595: molybdenum cofactor biosynthesis protein A [K03639; EC 4.1.99.22]
YBT1520_18960: molybdenum cofactor biosynthesis protein A [K03639; EC 4.1.99.22]
YBT1520_24965: molybdenum cofactor biosynthesis protein A [K03639; EC 4.1.99.22]
YBT1520_11600: thiamine/molybdopterin biosynthesis MoeB-like protein [K21029; EC 2.7.7.80]
